A KEGG organism pathway
Organism: Escherichia coli B C3029 (Prokaryotes > Bacteria > Enterobacteria > Escherichia)
Derived from the reference map by orthology, which does not show that the pathway is active here.

## Reactions
- Daidzin => Daidzein. Daidzin + H2O <=> Daidzein + beta-D-Glucose (R13051, EC 3.2.1.21). Catalysed by beta-glucosidase: C3029_14835.
- Genistin => Genistein. Genistin + H2O <=> Genistein + beta-D-Glucose (R13052, EC 3.2.1.21). Catalysed by beta-glucosidase: C3029_14835.
- Isoquercitrin => Quercetin. Isoquercitrin + H2O <=> Quercetin + beta-D-Glucose (R13065, EC 3.2.1.21). Catalysed by beta-glucosidase: C3029_14835.
- Naringenin 7-O-beta-D-glucoside => Naringenin. Naringenin 7-O-beta-D-glucoside + H2O <=> Naringenin + beta-D-Glucose (R13081, EC 3.2.1.21). Catalysed by beta-glucosidase: C3029_14835.

## Compounds on the reference map, across all species
Oxaloacetate; Quercetin; Naringenin; 4-Hydroxyphenylacetate; Phloretin; Dihydrokaempferol; 3,4-Dihydroxyphenylacetate; Apigenin; Luteolin; Taxifolin; Phloretate; Phloroglucinol; Isoquercitrin; Rutin; Eriodictyol; Kaempferol; Genistein; Naringenin 7-O-beta-D-glucoside; Genistin; Naringin; Daidzein; Daidzin; 3,4-Dihydroxyphenylpropanoate; Puerarin; 4-Hydroxycinnamoylmethane; Equol; Dihydrogenistein; Alphitonin; Maesopsin; (R)-Dihydrodaidzein; (S)-Dihydrodaidzein; (3S,4R)-Tetrahydrodaidzein; O-Desmethylangolensin; 6'-Hydroxy-O-desmethylangolensin; 3-Hydroxyphloretin; 5,7,8-Trihydroxy-2-(4-hydroxyphenyl)-2,3-dihydro-4H-chromen-4-one; (2E,4E)-2,4-Dihydroxy-4-[6-(4-hydroxyphenyl)-2,4-dioxodihydro-2H-pyran-3(4H)-ylidene]but-2-enoate; 5-(4-Hydroxyphenyl)-3-oxovalero-delta-lactone; 5-Hydroxy-5-(4-hydroxyphenyl)-3-oxopentanoate; 4-Hydroxy-4-(4-hydroxyphenyl)-butan-2-one

Name of this pathway: Degradation of flavonoids - Escherichia coli B C3029
KEGG pathway ecob00946
Class: Metabolism > Biosynthesis of other secondary metabolites

Flavonoids are polyphenolic compounds with the C6-C3-C6 skeleton structure. Natural flavonoids, including their O-glycoside and C-glycoside forms, are synthesized as plant secondary metabolites and thus ubiquitously found in foods of plant origin. Because of the potential health benefits of dietary flavonoids, there has been much interest in characterizing the involvement of gut microbiome and identifying key metabolites and their interactions. For example, equol metabolized from soy products is known to have estrogenic activity.

## Related pathways
- Citrate cycle (TCA cycle)
